Cardiolipin Biosynthesis CL(20:3(11Z,14Z,17Z)/20:3(11Z,14Z,17Z)/18:2(9Z,12Z)/20:2(11Z,14Z)) (SMP0333051)

Organism: Mus musculus
Category: Metabolite Pathway / Metabolic

Description
Cardiolipin (CL) is an important component of the inner mitochondrial membrane where it constitutes about 20% of the total lipid composition. It is essential for the optimal function of numerous enzymes that are involved in mitochondrial energy metabolism (Wikipedia). Cardiolipin biosynthesis occurs mainly in the mitochondria, but there also exists an alternative synthesis route for CDP-diacylglycerol that takes place in the endoplasmic reticulum. This second route may supplement this pathway. All membrane-localized enzymes are coloured dark green in the image. First, dihydroxyacetone phosphate (or glycerone phosphate) from glycolysis is used by the cytosolic enzyme glycerol-3-phosphate dehydrogenase [NAD(+)] to synthesize sn-glycerol 3-phosphate. Second, the mitochondrial outer membrane enzyme glycerol-3-phosphate acyltransferase esterifies an acyl-group to the sn-1 position of sn-glycerol 3-phosphate to form 1-acyl-sn-glycerol 3-phosphate (lysophosphatidic acid or LPA). Third, the enzyme 1-acyl-sn-glycerol-3-phosphate acyltransferase converts LPA into phosphatidic acid (PA or 1,2-diacyl-sn-glycerol 3-phosphate) by esterifying an acyl-group to the sn-2 position of the glycerol backbone. PA is then transferred to the inner mitochondrial membrane to continue cardiolipin synthesis. Fourth, magnesium-dependent phosphatidate cytidylyltransferase catalyzes the conversion of PA into CDP-diacylglycerol. Fifth, CDP-diacylglycerol--glycerol-3-phosphate 3-phosphatidyltransferase synthesizes phosphatidylglycerophosphate (PGP). Sixth, phosphatidylglycerophosphatase and protein-tyrosine phosphatase dephosphorylates PGP to form phosphatidylglycerol (PG). Last, cardiolipin synthase catalyzes the synthesis of cardiolipin by transferring a phosphatidyl group from a second CDP-diacylglycerol to PG. It requires a divalent metal cation cofactor.

References
PMID 3027100, PMID 3755721, PMID 3015943, PMID 1721057, PMID 16682971, PMID 16141072